One subsystem of EMBL GEMs Staphylococcus lentus F1142, a genome-scale metabolic model of Staphylococcus lentus F1142: 21 reactions and 22 genes.
The model file names no subsystems; reactions are grouped by the subsystem or pathway that their identifiers have in BiGG, VMH, KEGG or MetaCyc, so a group may be only a fragment of its pathway.

- L-Aspartate + GTP + IMP => N6-(1,2-Dicarboxyethyl)-AMP + GDP + 2 H+ + Phosphate in the cytosol. Adenylosuccinate synthase (EC 6.3.4.4), no gene assigned.
- N6-(1,2-Dicarboxyethyl)-AMP <=> AMP + Fumarate in the cytosol. Adenylsuccinate lyase (EC 4.3.2.2), encoded by purB or WP_017000313.1.
- (S)-2-[5-Amino-1-(5-phospho-D-ribosyl)imidazole-4-carboxamido]succinate <=> 5-Amino-1-(5-Phospho-D-ribosyl)imidazole-4-carboxamide + Fumarate in the cytosol. Adenylosuccinate lyase (EC 4.3.2.2), encoded by purB or WP_017000313.1.
- 10-Formyltetrahydrofolate + 5-Amino-1-(5-Phospho-D-ribosyl)imidazole-4-carboxamide <=> 5-Formamido-1-(5-phospho-D-ribosyl)imidazole-4-carboxamide + 5,6,7,8-Tetrahydrofolate in the cytosol. Phosphoribosylaminoimidazolecarboxamide formyltransferase (EC 2.1.2.3), encoded by WP_016999668.1.
- H2O + IMP <=> 5-Formamido-1-(5-phospho-D-ribosyl)imidazole-4-carboxamide in the cytosol. IMP cyclohydrolase (EC 3.5.4.10), encoded by WP_016999668.1.
- 10-Formyltetrahydrofolate + N1-(5-Phospho-D-ribosyl)glycinamide <=> N2-Formyl-N1-(5-phospho-D-ribosyl)glycinamide + H+ + 5,6,7,8-Tetrahydrofolate in the cytosol. Phosphoribosylglycinamide formyltransferase (EC 2.1.2.2), encoded by WP_016999667.1.
- ATP + N2-Formyl-N1-(5-phospho-D-ribosyl)glycinamide + L-Glutamine + H2O => ADP + 2-(Formamido)-N1-(5-phospho-D-ribosyl)acetamidine + L-Glutamate + H+ + Phosphate in the cytosol. Phosphoribosylformylglycinamidine synthase (EC 6.3.5.3), encoded by WP_016999662.1 and purQ and WP_016999664.1.
- ATP + 2-(Formamido)-N1-(5-phospho-D-ribosyl)acetamidine => ADP + 5-amino-1-(5-phospho-D-ribosyl)imidazole + 2 H+ + Phosphate in the cytosol. Phosphoribosylaminoimidazole synthase (EC 6.3.3.1), encoded by WP_016999666.1.
- 5-amino-1-(5-phospho-D-ribosyl)imidazole + ATP + Bicarbonate => 5-phosphoribosyl-5-carboxyaminoimidazole + ADP + H+ + Phosphate in the cytosol. Phosphoribosylaminoimidazole carboxylase (EC 6.3.4.18), encoded by WP_016999660.1.
- 5-amino-1-(5-phospho-D-ribosyl)imidazole-4-carboxylate <=> 5-phosphoribosyl-5-carboxyaminoimidazole in the cytosol. Phosphoribosylaminoimidazole carboxylase (mutase rxn) (EC 5.4.99.18), encoded by purE.
- L-Aspartate + Carbamoyl phosphate => N-Carbamoyl-L-aspartate + H+ + Phosphate in the cytosol. Aspartate carbamoyltransferase (EC 2.1.3.2), encoded by WP_017000571.1.
- (S)-Dihydroorotate + H2O <=> N-Carbamoyl-L-aspartate + H+ in the cytosol. Dihydroorotase (EC 3.5.2.3), encoded by WP_017000573.1.
- ATP + L-Glutamine + H2O + UTP => ADP + CTP + L-Glutamate + 2 H+ + Phosphate in the cytosol. CTP synthase (glutamine) (EC 6.3.4.2), encoded by ACNMOQ_RS03850.
- (S)-Dihydroorotate + O2 => Hydrogen peroxide + Orotate in the cytosol. Dihydoorotic acid dehydrogenase  irreversible (EC 1.3.99.11), encoded by ACNMOQ_RS09040 and ACNMOQ_RS09035.
- Orotidine 5'-phosphate + Diphosphate <=> Orotate + 5-Phospho-alpha-D-ribose 1-diphosphate in the cytosol. Orotate phosphoribosyltransferase (EC 2.4.2.10), encoded by pyrE.
- L-Glutamine + H2O + 5-Phospho-alpha-D-ribose 1-diphosphate => L-Glutamate + Diphosphate + 5-Phospho-beta-D-ribosylamine in the cytosol. Glutamine phosphoribosyldiphosphate amidotransferase (EC 2.4.2.14), encoded by WP_016999665.1.
- ATP + Glycine + 5-Phospho-beta-D-ribosylamine <=> ADP + N1-(5-Phospho-D-ribosyl)glycinamide + H+ + Phosphate in the cytosol. Phosphoribosylglycinamide synthase (EC 6.3.4.13), encoded by WP_016999669.1.
- H2O + IMP + NAD+ => H+ + NADH + Xanthosine 5'-phosphate in the cytosol. IMP dehydrogenase (EC 1.1.1.205), encoded by guaB.
- ATP + L-Glutamine + H2O + Xanthosine 5'-phosphate => AMP + L-Glutamate + GMP + 2 H+ + Diphosphate in the cytosol. GMP synthase (EC 6.3.5.2), encoded by guaA.
- H+ + Orotidine 5'-phosphate => CO2 + UMP in the cytosol. Orotidine-5'-phosphate decarboxylase (EC 4.1.1.23), encoded by pyrF.
- 5-amino-1-(5-phospho-D-ribosyl)imidazole-4-carboxylate + L-Aspartate + ATP => (S)-2-[5-Amino-1-(5-phospho-D-ribosyl)imidazole-4-carboxamido]succinate + ADP + H+ + Phosphate in the cytosol. Phosphoribosylaminoimidazolesuccinocarboxamide synthase (EC 6.3.2.6), encoded by purC.

Subsystem: Purine and Pyrimidine Biosynthesis